Microbial metabolism in diverse environments - Janthinobacterium sp. Marseille (part 1 of 2)
KEGG pathway mms01120
Organism: Janthinobacterium sp. Marseille (Prokaryotes > Bacteria > Betaproteobacteria > Janthinobacterium)
Genes are placed on KEGG's reference pathway by orthology. The organism may not use every step.
Only part of this genome's gene assignments is listed here.
Class: Pathway map

Methylcitrate cycle (module M00982, complete in this genome)
1. Oxaloacetate + Propanoyl-CoA <=> 2-Methylcitrate. 2-Methylcitrate + CoA <=> Propanoyl-CoA + Oxaloacetate + H2O (R00931, EC 2.3.3.5). Catalysed by 2-methylcitrate synthase: prpC (mma_3488).
2. 2-Methylcitrate <=> 2-Methyl-trans-aconitate. Reaction R11263.
3. 2-Methyl-trans-aconitate <=> (Z)-But-2-ene-1,2,3-tricarboxylate. Reaction R11264.
* Alternative to steps 2-3: 2-Methylcitrate <=> (Z)-But-2-ene-1,2,3-tricarboxylate. 2-Methylcitrate <=> (Z)-But-2-ene-1,2,3-tricarboxylate + H2O (R04424, EC 4.2.1.79). Catalysed by 2-methylcitrate dehydratase: prpD (mma_3489).
4. (Z)-But-2-ene-1,2,3-tricarboxylate <=> (2S,3R)-3-Hydroxybutane-1,2,3-tricarboxylate. (2S,3R)-3-Hydroxybutane-1,2,3-tricarboxylate <=> (Z)-But-2-ene-1,2,3-tricarboxylate + H2O (R04425, EC 4.2.1.99). Catalysed by aconitate hydratase A / 2-methylisocitrate dehydratase: acnA (mma_1501).
5. (2S,3R)-3-Hydroxybutane-1,2,3-tricarboxylate <=> Succinate. (2S,3R)-3-Hydroxybutane-1,2,3-tricarboxylate <=> Pyruvate + Succinate (R00409, EC 4.1.3.30). Catalysed by isocitrate/methylisocitrate lyase: aceA (mma_1943).
6. Succinate <=> Fumarate. Quinone + Succinate <=> Hydroquinone + Fumarate (R02164, EC 1.3.5.1). Catalysed by succinate dehydrogenase flavoprotein subunit: sdhA (mma_1508); succinate dehydrogenase iron-sulfur subunit: sdhB (mma_1509); succinate dehydrogenase cytochrome b subunit: sdhC (mma_1506); succinate dehydrogenase membrane anchor subunit: sdhD (mma_1507).
7. Fumarate <=> (S)-Malate. (S)-Malate <=> Fumarate + H2O (R01082, EC 4.2.1.2). Catalysed by fumarate hydratase, class I: fumB (mma_0880); fumarate hydratase, class II: fumC (mma_2613).
8. (S)-Malate <=> Oxaloacetate. (S)-Malate + NAD+ <=> Oxaloacetate + NADH + H+ (R00342, EC 1.1.1.37). Catalysed by malate dehydrogenase: mdh (mma_1504). Alternatively: (S)-Malate + Quinone <=> Oxaloacetate + Hydroquinone (R00361, EC 1.1.5.4). Catalysed by malate dehydrogenase (quinone): mqo (mma_1695).

Ectoine biosynthesis, aspartate => ectoine (module M00033, complete in this genome)
1. L-Aspartate <=> 4-Phospho-L-aspartate. ATP + L-Aspartate <=> ADP + 4-Phospho-L-aspartate (R00480, EC 2.7.2.4). Catalysed by aspartate kinase: lysC (mma_2104).
2. 4-Phospho-L-aspartate <=> L-Aspartate 4-semialdehyde. L-Aspartate 4-semialdehyde + Orthophosphate + NADP+ <=> 4-Phospho-L-aspartate + NADPH + H+ (R02291, EC 1.2.1.11). Catalysed by aspartate-semialdehyde dehydrogenase: asd (mma_2168).
3. L-Aspartate 4-semialdehyde <=> L-2,4-Diaminobutanoate. L-Glutamate + L-Aspartate 4-semialdehyde <=> 2-Oxoglutarate + L-2,4-Diaminobutanoate (R06977, EC 2.6.1.76). Catalysed by diaminobutyrate-2-oxoglutarate transaminase: ectB (mma_3600).
4. L-2,4-Diaminobutanoate <=> N(gamma)-Acetyldiaminobutyrate. L-2,4-Diaminobutanoate + Acetyl-CoA <=> N(gamma)-Acetyldiaminobutyrate + CoA (R06978, EC 2.3.1.178). Catalysed by L-2,4-diaminobutyric acid acetyltransferase: ectA (mma_3601).
5. N(gamma)-Acetyldiaminobutyrate <=> Ectoine. N(gamma)-Acetyldiaminobutyrate <=> H2O + Ectoine (R06979, EC 4.2.1.108). Catalysed by L-ectoine synthase: ectC (mma_3599).

Pentose phosphate pathway, non-oxidative phase, fructose-6P => ribose-5P (module M00007, complete in this genome)
1. D-Fructose 6-phosphate + D-Glyceraldehyde 3-phosphate <=> D-Erythrose 4-phosphate + D-Xylulose 5-phosphate (R01067, EC 2.2.1.1). Catalysed by transketolase: tktA (mma_0831).
2. D-Erythrose 4-phosphate + D-Fructose 6-phosphate <=> Sedoheptulose 7-phosphate + D-Glyceraldehyde 3-phosphate. Sedoheptulose 7-phosphate + D-Glyceraldehyde 3-phosphate <=> D-Erythrose 4-phosphate + D-Fructose 6-phosphate (R08575, EC 2.2.1.2). Catalysed by transaldolase: tal (mma_2315).
3. Sedoheptulose 7-phosphate + D-Glyceraldehyde 3-phosphate <=> D-Ribose 5-phosphate + D-Xylulose 5-phosphate (R01641, EC 2.2.1.1). Catalysed by transketolase: tktA.
4. D-Xylulose 5-phosphate <=> D-Ribulose 5-phosphate. D-Ribulose 5-phosphate <=> D-Xylulose 5-phosphate (R01529, EC 5.1.3.1). Catalysed by ribulose-phosphate 3-epimerase: rpe (mma_0237).
5. D-Ribulose 5-phosphate <=> D-Ribose 5-phosphate. D-Ribose 5-phosphate <=> D-Ribulose 5-phosphate (R01056, EC 5.3.1.6). Catalysed by ribose 5-phosphate isomerase A: rpiA (mma_2308).

Assimilatory sulfate reduction, sulfate => H2S (module M00176, complete in this genome)
1. Sulfate <=> Adenylyl sulfate. ATP + Sulfate <=> Diphosphate + Adenylyl sulfate (R00529, EC 2.7.7.4). Catalysed by sulfate adenylyltransferase subunit 1: cysN (mma_2456); sulfate adenylyltransferase subunit 2: cysD (mma_2455).
2. Adenylyl sulfate <=> 3'-Phosphoadenylyl sulfate. ATP + Adenylyl sulfate <=> ADP + 3'-Phosphoadenylyl sulfate (R00509, EC 2.7.1.25). Catalysed by adenylylsulfate kinase: cysC (mma_0523).
3. 3'-Phosphoadenylyl sulfate <=> Sulfite. Thioredoxin + 3'-Phosphoadenylyl sulfate <=> Thioredoxin disulfide + Sulfite + Adenosine 3',5'-bisphosphate (R02021, EC 1.8.4.8). Catalysed by phosphoadenosine phosphosulfate reductase: cysH (mma_2454).
4. Sulfite <=> Hydrogen sulfide. Hydrogen sulfide + 3 NADP+ + 3 H2O <=> Sulfite + 3 NADPH + 3 H+ (R00858, EC 1.8.1.2). Catalysed by sulfite reductase (NADPH) flavoprotein alpha-component: mma_3617; sulfite reductase (NADPH) hemoprotein beta-component: cysI (mma_2452).

Assimilatory nitrate reduction, nitrate => ammonia (module M00531, complete in this genome)
1. Nitrate <=> Nitrite. Nitrite + Acceptor + H2O <=> Nitrate + Reduced acceptor (R00798, EC 1.7.99.-). Catalysed by assimilatory nitrate reductase catalytic subunit: nasA (mma_0485).
2. Nitrite <=> Ammonia. Ammonia + 3 NAD+ + 2 H2O <=> Nitrite + 3 NADH + 3 H+ (R00787, EC 1.7.1.4). Catalysed by nitrite reductase [NAD(P)H] small subunit: nirD (mma_0484); nitrite reductase [NAD(P)H] large subunit: nirB (mma_0483). Alternatively: Ammonia + 3 NADP+ + 2 H2O <=> Nitrite + 3 NADPH + 3 H+ (R00789, EC 1.7.1.4). Catalysed by nitrite reductase [NAD(P)H] small subunit: nirD; nitrite reductase [NAD(P)H] large subunit: nirB.

Reductive pentose phosphate cycle (Calvin cycle) (module M00165, partly present)
1. CO2 + D-Ribulose 1,5-bisphosphate <=> 3-Phospho-D-glycerate. Reaction R00024.
2. 3-Phospho-D-glycerate <=> 3-Phospho-D-glyceroyl phosphate. ATP + 3-Phospho-D-glycerate <=> ADP + 3-Phospho-D-glyceroyl phosphate (R01512, EC 2.7.2.3). Catalysed by phosphoglycerate kinase: pgk (mma_2847).
3. 3-Phospho-D-glyceroyl phosphate <=> D-Glyceraldehyde 3-phosphate. D-Glyceraldehyde 3-phosphate + Orthophosphate + NAD+ <=> 3-Phospho-D-glyceroyl phosphate + NADH + H+ (R01061, EC 1.2.1.12). Catalysed by glyceraldehyde 3-phosphate dehydrogenase (phosphorylating): gapA (mma_0833).
4. D-Glyceraldehyde 3-phosphate <=> Glycerone phosphate (R01015, EC 5.3.1.1). Catalysed by triosephosphate isomerase (TIM): tpiA (mma_1460).
5. D-Glyceraldehyde 3-phosphate + Glycerone phosphate <=> D-Fructose 1,6-bisphosphate. D-Fructose 1,6-bisphosphate <=> Glycerone phosphate + D-Glyceraldehyde 3-phosphate (R01068, EC 4.1.2.13). Catalysed by fructose-bisphosphate aldolase, class II: fba (mma_2846).
6. D-Fructose 1,6-bisphosphate <=> D-Fructose 6-phosphate. D-Fructose 1,6-bisphosphate + H2O <=> D-Fructose 6-phosphate + Orthophosphate (R00762, EC 3.1.3.11). Catalysed by fructose-1,6-bisphosphatase I: fbp (mma_0554).
7. D-Fructose 6-phosphate + D-Glyceraldehyde 3-phosphate <=> D-Erythrose 4-phosphate + D-Xylulose 5-phosphate. Reaction R01067 (tktA), as in step 1 of module M00007.
8. D-Erythrose 4-phosphate + Glycerone phosphate <=> Sedoheptulose 1,7-bisphosphate. Sedoheptulose 1,7-bisphosphate <=> Glycerone phosphate + D-Erythrose 4-phosphate (R01829, EC 4.1.2.13). Catalysed by fructose-bisphosphate aldolase, class II: fba.
9. From the product of step 7: D-Erythrose 4-phosphate + D-Fructose 6-phosphate <=> Sedoheptulose 7-phosphate + D-Glyceraldehyde 3-phosphate. Reaction R08575 (tal), as in step 2 of module M00007.
10. From the product of step 8: Sedoheptulose 1,7-bisphosphate <=> Sedoheptulose 7-phosphate. Reaction R01845.
11. Sedoheptulose 7-phosphate + D-Glyceraldehyde 3-phosphate <=> D-Ribose 5-phosphate + D-Xylulose 5-phosphate. Reaction R01641 (tktA), as in step 3 of module M00007.
12. D-Ribose 5-phosphate <=> D-Ribulose 5-phosphate. Reaction R01056 (rpiA), as in step 5 of module M00007.
13. From the product of step 11: D-Xylulose 5-phosphate <=> D-Ribulose 5-phosphate. Reaction R01529 (rpe), as in step 4 of module M00007.
14. D-Ribulose 5-phosphate <=> D-Ribulose 1,5-bisphosphate. Reaction R01523.

Pentose phosphate pathway (Pentose phosphate cycle) (module M00004, partly present)
1. beta-D-Glucose 6-phosphate <=> D-Glucono-1,5-lactone 6-phosphate. beta-D-Glucose 6-phosphate + NADP+ <=> D-Glucono-1,5-lactone 6-phosphate + NADPH + H+ (R02736, EC 1.1.1.363, 1.1.1.49). Catalysed by glucose-6-phosphate 1-dehydrogenase: zwf (mma_2313). Alternatively: beta-D-Glucose 6-phosphate + NAD+ <=> D-Glucono-1,5-lactone 6-phosphate + NADH + H+ (R10907, EC 1.1.1.363). Catalysed by glucose-6-phosphate 1-dehydrogenase: zwf.
2. D-Glucono-1,5-lactone 6-phosphate <=> 6-Phospho-D-gluconate. Reaction R02035.
3. 6-Phospho-D-gluconate <=> D-Ribulose 5-phosphate. Reaction R01528 or R10221.
4. D-Ribulose 5-phosphate <=> D-Xylulose 5-phosphate. Reaction R01529 (rpe), as in step 4 of module M00007.
5. From the product of step 3: D-Ribulose 5-phosphate <=> D-Ribose 5-phosphate. Reaction R01056 (rpiA), as in step 5 of module M00007.
6. D-Ribose 5-phosphate + D-Xylulose 5-phosphate <=> Sedoheptulose 7-phosphate + D-Glyceraldehyde 3-phosphate. Reaction R01641 (tktA), as in step 3 of module M00007.
7. Sedoheptulose 7-phosphate + D-Glyceraldehyde 3-phosphate <=> D-Erythrose 4-phosphate + D-Fructose 6-phosphate. Reaction R08575 (tal), as in step 2 of module M00007.
8. D-Erythrose 4-phosphate + D-Xylulose 5-phosphate <=> D-Fructose 6-phosphate + D-Glyceraldehyde 3-phosphate. Reaction R01067 (tktA), as in step 1 of module M00007.
9. D-Fructose 6-phosphate <=> alpha-D-Glucose 6-phosphate. alpha-D-Glucose 6-phosphate <=> D-Fructose 6-phosphate (R13199, EC 5.3.1.9). Catalysed by glucose-6-phosphate isomerase: pgi (mma_2312).
10. alpha-D-Glucose 6-phosphate <=> beta-D-Glucose 6-phosphate (R02739, EC 5.3.1.9). Catalysed by glucose-6-phosphate isomerase: pgi.

Reductive citrate cycle (Arnon-Buchanan cycle) (module M00173, partly present)
1. Acetyl-CoA <=> Pyruvate. Reaction R01196 or R10866.
2. Pyruvate <=> Phosphoenolpyruvate. ATP + Pyruvate + H2O <=> AMP + Phosphoenolpyruvate + Orthophosphate (R00199, EC 2.7.9.2). Catalysed by pyruvate, water dikinase: ppsA (mma_2041).
3. Phosphoenolpyruvate <=> Oxaloacetate. Orthophosphate + Oxaloacetate <=> H2O + Phosphoenolpyruvate + CO2 (R00345, EC 4.1.1.31). Catalysed by phosphoenolpyruvate carboxylase: ppc (mma_1141).
4. Oxaloacetate <=> (S)-Malate. Reaction R00342 (mdh), as in step 8 of module M00982.
5. (S)-Malate <=> Fumarate. Reaction R01082 (fumB, fumC), as in step 7 of module M00982.
6. Fumarate <=> Succinate. Reaction R02164 (sdhA, sdhB, sdhC, sdhD), as in step 6 of module M00982.
7. Succinate <=> Succinyl-CoA. ATP + Succinate + CoA <=> ADP + Orthophosphate + Succinyl-CoA (R00405, EC 6.2.1.5). Catalysed by succinyl-CoA synthetase alpha subunit: sucD (mma_0391); succinyl-CoA synthetase beta subunit: sucC (mma_0390).
8. Succinyl-CoA <=> 2-Oxoglutarate. Reaction R01197.
9. 2-Oxoglutarate <=> Isocitrate. Isocitrate + NADP+ <=> 2-Oxoglutarate + CO2 + NADPH + H+ (R00267, EC 1.1.1.42). Catalysed by isocitrate dehydrogenase: icd (mma_3692).
10. Isocitrate <=> cis-Aconitate. Isocitrate <=> cis-Aconitate + H2O (R01900, EC 4.2.1.3). Catalysed by aconitate hydratase A / 2-methylisocitrate dehydratase: acnA.
11. cis-Aconitate <=> Citrate. Citrate <=> cis-Aconitate + H2O (R01325, EC 4.2.1.3). Catalysed by aconitate hydratase A / 2-methylisocitrate dehydratase: acnA.
12. Citrate <=> (3S)-Citryl-CoA. Reaction R01322.
13. (3S)-Citryl-CoA <=> Oxaloacetate + Acetyl-CoA. Reaction R00354.

Formaldehyde assimilation, serine pathway (module M00346, partly present)
1. Glycine <=> L-Serine. 5,10-Methylenetetrahydrofolate + Glycine + H2O <=> Tetrahydrofolate + L-Serine (R00945, EC 2.1.2.1). Catalysed by glycine hydroxymethyltransferase: glyA (mma_2443).
2. L-Serine <=> Hydroxypyruvate. L-Serine + Glyoxylate <=> Hydroxypyruvate + Glycine (R00588, EC 2.6.1.45). Catalysed by alanine-glyoxylate transaminase / serine-glyoxylate transaminase / serine-pyruvate transaminase: mma_0436.
3. Hydroxypyruvate <=> D-Glycerate. D-Glycerate + NAD+ <=> Hydroxypyruvate + NADH + H+ (R01388, EC 1.1.1.81). Catalysed by glyoxylate/hydroxypyruvate/2-ketogluconate reductase: mma_0721.
4. D-Glycerate <=> 2-Phospho-D-glycerate. D-Glycerate + ATP <=> 2-Phospho-D-glycerate + ADP (R08572, EC 2.7.1.165). Catalysed by glycerate 2-kinase: ttuD (mma_0382).
5. 2-Phospho-D-glycerate <=> Phosphoenolpyruvate. 2-Phospho-D-glycerate <=> Phosphoenolpyruvate + H2O (R00658, EC 4.2.1.11). Catalysed by enolase 1/2/3: eno (mma_1270).
6. Phosphoenolpyruvate <=> Oxaloacetate. Reaction R00345 (ppc), as in step 3 of module M00173.
7. Oxaloacetate <=> (S)-Malate. Reaction R00342 (mdh), as in step 8 of module M00982.
8. (S)-Malate <=> L-Malyl-CoA. Reaction R01256.
9. L-Malyl-CoA <=> Glyoxylate. Reaction R00473.
10. Glyoxylate <=> Glycine. Reaction R00588 (mma_0436), as in step 2 of module M00346.

Caffeine degradation, caffeine => xanthine (module M00915, partly present)
1. Caffeine <=> 1,7-Dimethylxanthine. Caffeine + NADH + H+ + Oxygen <=> 1,7-Dimethylxanthine + NAD+ + Formaldehyde + H2O (R07954, EC 1.14.13.179). Catalysed by methylxanthine N3-demethylase: mma_0224. Alternatively: Caffeine + NADPH + Oxygen + H+ <=> 1,7-Dimethylxanthine + NADP+ + Formaldehyde + H2O (R07939, EC 1.14.13.179). Catalysed by methylxanthine N3-demethylase: mma_0224.
2. 1,7-Dimethylxanthine <=> 7-Methylxanthine. Reaction R07957 or R07958.
3. From the substrate of step 1: Caffeine <=> Theobromine. Reaction R07955 or R07956.
4. Theobromine <=> 7-Methylxanthine. Theobromine + NADH + H+ + Oxygen <=> 7-Methylxanthine + NAD+ + Formaldehyde + H2O (R07961, EC 1.14.13.179). Catalysed by methylxanthine N3-demethylase: mma_0224. Alternatively: Theobromine + NADPH + H+ + Oxygen <=> 7-Methylxanthine + NADP+ + Formaldehyde + H2O (R07962, EC 1.14.13.179). Catalysed by methylxanthine N3-demethylase: mma_0224.
5. 7-Methylxanthine <=> Xanthine. 7-Methylxanthine + NADH + H+ + Oxygen <=> Xanthine + NAD+ + Formaldehyde + H2O (R07965, EC 1.14.13.128). Catalysed by 7-methylxanthine demethylase: mma_3678. Alternatively: 7-Methylxanthine + NADPH + H+ + Oxygen <=> Xanthine + NADP+ + Formaldehyde + H2O (R07966, EC 1.14.13.128). Catalysed by 7-methylxanthine demethylase: mma_3678.

Entner-Doudoroff pathway, glucose-6P => glyceraldehyde-3P + pyruvate (module M00008, partly present)
1. beta-D-Glucose 6-phosphate <=> D-Glucono-1,5-lactone 6-phosphate. Reaction R02736 (zwf), as in step 1 of module M00004.
2. D-Glucono-1,5-lactone 6-phosphate <=> 6-Phospho-D-gluconate. Reaction R02035.
3. 6-Phospho-D-gluconate <=> 2-Dehydro-3-deoxy-6-phospho-D-gluconate. 6-Phospho-D-gluconate <=> 2-Dehydro-3-deoxy-6-phospho-D-gluconate + H2O (R02036, EC 4.2.1.12). Catalysed by phosphogluconate dehydratase: edd (mma_2311).
4. 2-Dehydro-3-deoxy-6-phospho-D-gluconate <=> D-Glyceraldehyde 3-phosphate + Pyruvate (R05605, EC 4.1.2.14). Catalysed by 2-dehydro-3-deoxyphosphogluconate aldolase / (4S)-4-hydroxy-2-oxoglutarate aldolase: eda (mma_2310).

Further reactions
* Acetyl-CoA <=> Malonyl-CoA. ATP + Acetyl-CoA + HCO3- <=> ADP + Orthophosphate + Malonyl-CoA (R00742, EC 6.4.1.2). Catalysed by acetyl-CoA carboxylase, biotin carboxylase subunit: accC (mma_2972); acetyl-CoA carboxylase carboxyl transferase subunit alpha: accA (mma_2106); acetyl-CoA carboxylase carboxyl transferase subunit beta: accD (mma_2162); acetyl-CoA carboxylase biotin carboxyl carrier protein: fabE (mma_2971).
* 3-Hydroxypropionyl-CoA <=> Propenoyl-CoA. 3-Hydroxypropionyl-CoA <=> Propenoyl-CoA + H2O (R03045, EC 4.2.1.17). Catalysed by enoyl-CoA hydratase: paaG1 (mma_0240).
* (S)-Methylmalonyl-CoA <=> (R)-Methylmalonyl-CoA. (R)-Methylmalonyl-CoA <=> (S)-Methylmalonyl-CoA (R02765, EC 5.1.99.1). Catalysed by methylmalonyl-CoA/ethylmalonyl-CoA epimerase: mma_1881.
* Crotonoyl-CoA <=> (S)-3-Hydroxybutanoyl-CoA. (S)-3-Hydroxybutanoyl-CoA <=> Crotonoyl-CoA + H2O (R03026, EC 4.2.1.17). Catalysed by enoyl-CoA hydratase: paaG1.
* (S)-3-Hydroxybutanoyl-CoA <=> Acetoacetyl-CoA. (S)-3-Hydroxybutanoyl-CoA + NAD+ <=> Acetoacetyl-CoA + NADH + H+ (R01975, EC 1.1.1.35). Catalysed by 3-hydroxyacyl-CoA dehydrogenase: mma_3090.
* Acetoacetyl-CoA <=> Acetyl-CoA. 2 Acetyl-CoA <=> CoA + Acetoacetyl-CoA (R00238, EC 2.3.1.16, 2.3.1.9). Catalysed by acetyl-CoA C-acetyltransferase: atoB (mma_0555); acetyl-CoA acyltransferase: fadA (mma_3089).
* 2-Hydroxy-2,4-pentadienoate <=> 4-Hydroxy-2-oxopentanoate. 2-Hydroxy-2,4-pentadienoate + H2O <=> 4-Hydroxy-2-oxopentanoate (R02601, EC 4.2.1.80). Catalysed by 2-keto-4-pentenoate hydratase: mhpD (mma_0313).
* Acetoacetyl-CoA <=> (R)-3-Hydroxybutanoyl-CoA. (R)-3-Hydroxybutanoyl-CoA + NADP+ <=> Acetoacetyl-CoA + NADPH + H+ (R01977, EC 1.1.1.36). Catalysed by acetoacetyl-CoA reductase: phbB (mma_0556).
* (2S)-Ethylmalonyl-CoA <=> (2R)-Ethylmalonyl-CoA (R09979, EC 5.1.99.1). Catalysed by methylmalonyl-CoA/ethylmalonyl-CoA epimerase: mma_1881.
* Oxaloacetate + Acetyl-CoA <=> Citrate. Citrate + CoA <=> Acetyl-CoA + H2O + Oxaloacetate (R00351, EC 2.3.3.1, 2.3.3.5). Catalysed by citrate synthase: gltA (mma_1511); 2-methylcitrate synthase: prpC.
* Isocitrate <=> Oxalosuccinate. Isocitrate + NADP+ <=> Oxalosuccinate + NADPH + H+ (R01899, EC 1.1.1.42). Catalysed by isocitrate dehydrogenase: icd.
* Oxalosuccinate <=> 2-Oxoglutarate. Oxalosuccinate <=> 2-Oxoglutarate + CO2 (R00268, EC 1.1.1.42). Catalysed by isocitrate dehydrogenase: icd.
* 2-Oxoglutarate <=> L-Glutamate. L-Glutamate + NADP+ + H2O <=> 2-Oxoglutarate + Ammonia + NADPH + H+ (R00248, EC 1.4.1.13, 1.4.1.3, 1.4.1.4). Catalysed by glutamate dehydrogenase (NAD(P)+): gdhA1 (mma_0278); glutamate dehydrogenase (NADP+): gdhA2 (mma_1454); glutamate synthase (NADPH) large chain: gltB (mma_3301); glutamate synthase (NADPH) small chain: gltD (mma_3300).
* 5-Oxopentanoate <=> Glutarate. 5-Oxopentanoate + NAD+ + H2O <=> Glutarate + NADH + H+ (R02401, EC 1.2.1.20). Catalysed by succinate-semialdehyde dehydrogenase / glutarate-semialdehyde dehydrogenase: gabD (mma_2905).
* 5-Carboxy-2-pentenoyl-CoA <=> (3S)-3-Hydroxyadipyl-CoA. 5-Carboxy-2-pentenoyl-CoA + H2O <=> (3S)-3-Hydroxyadipyl-CoA (R06942, EC 4.2.1.17). Catalysed by enoyl-CoA hydratase: paaG1.
* 3-Oxoadipyl-CoA <=> Succinyl-CoA. Succinyl-CoA + Acetyl-CoA <=> CoA + 3-Oxoadipyl-CoA (R00829, EC 2.3.1.16). Catalysed by acetyl-CoA acyltransferase: fadA.
* Acetate <=> Acetyl-CoA. ATP + Acetate + CoA <=> AMP + Diphosphate + Acetyl-CoA (R00235, EC 6.2.1.1). Catalysed by acetyl-CoA synthetase: acs (mma_0882).
* 10-Formyltetrahydrofolate <=> 5,10-Methenyltetrahydrofolate. 5,10-Methenyltetrahydrofolate + H2O <=> 10-Formyltetrahydrofolate + H+ (R01655, EC 3.5.4.9). Catalysed by methylenetetrahydrofolate dehydrogenase (NADP+) / methenyltetrahydrofolate cyclohydrolase: folD (mma_0672).
* 5,10-Methenyltetrahydrofolate <=> 5,10-Methylenetetrahydrofolate. 5,10-Methylenetetrahydrofolate + NADP+ <=> 5,10-Methenyltetrahydrofolate + NADPH (R01220, EC 1.5.1.5). Catalysed by methylenetetrahydrofolate dehydrogenase (NADP+) / methenyltetrahydrofolate cyclohydrolase: folD.
* 5,10-Methylenetetrahydrofolate <=> 5-Methyltetrahydrofolate. 5-Methyltetrahydrofolate + NAD+ <=> 5,10-Methylenetetrahydrofolate + NADH + H+ (R07168, EC 1.5.1.54). Catalysed by methylenetetrahydrofolate reductase (NADH): metF (mma_3194).
* (2R)-3-Sulfolactate <=> 3-Sulfopyruvate. (2R)-3-Sulfolactate + NAD+ <=> 3-Sulfopyruvate + NADH + H+ (R07136, EC 1.1.1.37). Catalysed by malate dehydrogenase: mdh.
* 3-Oxopropanoate <=> Acetyl-CoA. 3-Oxopropanoate + CoA + NAD+ <=> Acetyl-CoA + CO2 + NADH + H+ (R00705, EC 1.2.1.18, 1.2.1.27). Catalysed by malonate-semialdehyde dehydrogenase (acetylating) / methylmalonate-semialdehyde dehydrogenase: mmsA (mma_3642).
* 3-Oxopropanoate <=> Acetyl-CoA. 3-Oxopropanoate + CoA + NADP+ <=> Acetyl-CoA + CO2 + NADPH + H+ (R00706, EC 1.2.1.18). Catalysed by malonate-semialdehyde dehydrogenase (acetylating) / methylmalonate-semialdehyde dehydrogenase: mmsA.
* (S)-Malate <=> Pyruvate + CO2. (S)-Malate + NADP+ <=> Pyruvate + CO2 + NADPH + H+ (R00216, EC 1.1.1.40). Catalysed by malate dehydrogenase (oxaloacetate-decarboxylating)(NADP+): maeB (mma_0611).
* 3-(Methylthio)propanoyl-CoA <=> 3-(Methylthio)acryloyl-CoA. 3-(Methylthio)propanoyl-CoA + Acceptor <=> 3-(Methylthio)acryloyl-CoA + Reduced acceptor (R11130, EC 1.3.99.41). Catalysed by 3-(methylsulfanyl)propanoyl-CoA dehydrogenase: mma_0587, mma_3091.
* Thiosulfate <=> Sulfate. Thiosulfate + 5 H2O + 8 Ferricytochrome c <=> 2 Sulfate + 8 Ferrocytochrome c + 10 H+ (R10151). Catalysed by L-cysteine S-thiosulfotransferase: soxA (mma_0451); L-cysteine S-thiosulfotransferase: mma_0452; S-sulfosulfanyl-L-cysteine sulfohydrolase: soxB (mma_0453); sulfane dehydrogenase subunit SoxC: soxC (mma_0446); sulfur-oxidizing protein SoxY: mma_0449; sulfur-oxidizing protein SoxZ: soxZ (mma_0450); S-disulfanyl-L-cysteine oxidoreductase SoxD: mma_0447.
* Glycolate <=> Glyoxylate. Glycolate + NADP+ <=> Glyoxylate + NADPH + H+ (R00465, EC 1.1.1.79). Catalysed by glyoxylate/hydroxypyruvate/2-ketogluconate reductase: mma_0721.
* Glycolate <=> Glyoxylate. Glycolate + Oxygen <=> Glyoxylate + Hydrogen peroxide (R00475, EC 1.1.3.15). Catalysed by glycolate dehydrogenase FAD-linked subunit: glcD1 (mma_0335); glycolate dehydrogenase FAD-binding subunit: glcE (mma_0336); glycolate dehydrogenase iron-sulfur subunit: glcF (mma_0337).
* Glycolate <=> Glyoxylate. Glycolate + Acceptor <=> Glyoxylate + Reduced acceptor (R00476, EC 1.1.99.14). Catalysed by glycolate dehydrogenase FAD-linked subunit: glcD1; glycolate dehydrogenase FAD-binding subunit: glcE; glycolate dehydrogenase iron-sulfur subunit: glcF.
* (S)-Malate <=> Glyoxylate. (S)-Malate + CoA <=> Acetyl-CoA + H2O + Glyoxylate (R00472, EC 2.3.3.9). Catalysed by malate synthase: aceB (mma_1942).
* Pyruvate <=> Phosphoenolpyruvate. ATP + Pyruvate <=> ADP + Phosphoenolpyruvate (R00200, EC 2.7.1.40). Catalysed by pyruvate kinase: pyk (mma_0383).
